Vitamin B6 metabolism in Bacillus cereus VD107
Subsystem of AGORA2 Bacillus cereus VD107, a genome-scale metabolic model of Bacillus cereus VD107, version 2.01. It holds 10 reactions and 13 genes.

reaction | equation | compartment | EC | gene rule | PMID
Erythrose 4-phosphate dehydrogenase | D-Erythrose 4-phosphate + H2O + NAD+ <=> 4-Phospho-D-erythronate + 2 H+ + NADH | cytosol | 1.2.1.72 | 1053229.3.4053.peg | -
Erythronate 4-phosphate (4per) dehydrogenase | 4-Phospho-D-erythronate + NAD+ <=> H+ + NADH + 2-Oxo-3-hydroxy-4-phosphobutanoate | cytosol | 1.1.1.290 | 1053229.3.2310_4.peg | -
O-Phospho-4-hydroxy-L-threonine:2-oxoglutarate aminotransferase | L-glutamate + 2-Oxo-3-hydroxy-4-phosphobutanoate <=> 2-Oxoglutarate + O-Phospho-4-hydroxy-L-threonine | cytosol | 2.6.1.52 | 1053229.3.2311.peg | -
4-Hydroxy-L-threonine synthase | H2O + O-Phospho-4-hydroxy-L-threonine => 4-Hydroxy-L-threonine + phosphate | cytosol | 4.2.3.1 | WP_002171465.1 or IIM_RS05355 | -
Pyridoxine biosynthesis glutamine amidotransferase | Glyceraldehyde 3-phosphate + L-glutamine + D-ribulose 5-phosphate(2-) => L-glutamate + 3 H2O + H+ + phosphate + Pyridoxal 5-phosphate | cytosol | 2.4.2.- | IIM_RS21695 or IIM_RS21690 | -
Pyridoxamine Kinase | ATP + Pyridoxamine => ADP + H+ + Pyridoxamine 5-phosphate | cytosol | 2.7.1.35 | WP_002171466.1 or IIM_RS17290 or WP_002173732.1 or IIM_RS05360 | -
Pyridoxamine 5-Phosphate Oxidase | H2O + O2 + Pyridoxamine 5-phosphate => Hydrogen peroxide + Ammonium + Pyridoxal 5-phosphate | cytosol | 1.4.3.5 | IIM_RS17665 | -
Pyridoxal Kinase | ATP + Pyridoxal => ADP + H+ + Pyridoxal 5-phosphate | cytosol | 2.7.1.35 | 1053229.3.4355_12.peg | -
Pyridoxine Kinase | ATP + Pyridoxine => ADP + H+ + Pyridoxine 5-phosphate | cytosol | 2.7.1.35 | WP_002171466.1 or IIM_RS17290 or IIM_RS05360 or WP_002173732.1 | -
pyridoxine 5-phosphate oxidase (anaerboic | NAD+ + Pyridoxine 5-phosphate => H+ + NADH + Pyridoxal 5-phosphate | cytosol | 1.4.3.5 | - | -